One subsystem of 1249655.3 (emmamglass/Bacterial_Pathogens_GENRE_Database), a genome-scale metabolic model of Ehrlichia chaffeensis str. Saint Vincent: 3 reactions and 3 genes.
The model file names no subsystems; reactions are grouped by the subsystem or pathway that their identifiers have in BiGG, VMH, KEGG or MetaCyc, so a group may be only a fragment of its pathway.
The model names genes by KEGG entries, such as ech:ECH_0814. These are probably homologs, not this organism's own genes.

1. Malonyl-CoA Decarboxylase, EC 4.1.1.9
   H+ + Malonyl-CoA -> CO2 + Acetyl-CoA  (cytosol)
   Genes: ech:ECH_0814

2. 3-Hydroxypropionyl-CoA hydro-lyase, EC 4.2.1.116, 4.2.1.17
   3-Hydroxypropanoyl-CoA <-> Acrylyl-CoA + H2O  (cytosol)
   Genes: dex:HWD60_13890

3. L-Aspartate 1-Carboxy-Lyase (Beta-Alanine-Forming), EC 4.1.1.11, 4.1.1.15
   L-Aspartate + H+ -> beta-Alanine + CO2  (cytosol)
   Genes: hey:MWE_1561

Subsystem: beta-Alanine metabolism